fatty acid alpha-oxidation I (plants) in an organism or community that the file does not name
Subsystem of filtered-Reactions.tbl (DriesClose/Validation-PaRMMoSaHN), a genome-scale metabolic model of an organism or community that the file does not name. It holds 25 reactions and 1 gene.

- H2O + NADP + 2,5-Dioxopentanoate <-> 2 H+ + 2-Oxoglutarate + NADPH in the cytosol. 2,5-dioxopentanoate:NADP+ 5-oxidoreductase (EC 1.2.1.3, 1.1.1.70), encoded by OCPOBL_10960.
- H2O + NAD + Acetaldehyde -> 2 H+ + NADH + Acetate in the cytosol. Acetaldehyde:NAD+ oxidoreductase (EC 1.2.1.3, 1.1.1.70), encoded by OCPOBL_10960.
- 2 H+ + NADH + beta-Alanine <-> H2O + NAD + 3-Aminopropanal in the cytosol. 3-aminopropanal:NAD+ oxidoreductase (EC 1.2.1.3, 1.1.1.70), encoded by OCPOBL_10960.
- H2O + NAD + D-Glyceraldehyde -> 2 H+ + NADH + Glycerate in the cytosol. D-Glyceraldehyde:NAD+ oxidoreductase (EC 1.2.1.3, 1.1.1.70), encoded by OCPOBL_10960.
- H2O + NADP + 4-Aminobutanal -> 2 H+ + NADPH + GABA in the cytosol. 4-Aminobutyraldehyde:NAD+ oxidoreductase (EC 1.2.1.3, 1.1.1.70), encoded by OCPOBL_10960.
- H2O + NAD + 4-Aminobutanal -> 2 H+ + NADH + GABA in the cytosol. 4-aminobutanal:NAD+ 1-oxidoreductase (EC 1.2.1.3, 1.1.1.70), encoded by OCPOBL_10960.
- H2O + NAD + Indoleacetaldehyde <-> 2 H+ + NADH + Indoleacetate in the cytosol. Indole-3-acetaldehyde:NAD+ oxidoreductase (EC 1.2.1.3, 1.1.1.70), encoded by OCPOBL_10960.
- H2O + NAD + 2-Propyn-1-al <-> 2 H+ + NADH + Propynoate in the cytosol. 2-Propyn-1-al:NAD+ oxidoreductase (EC 1.2.1.3, 1.1.1.70), encoded by OCPOBL_10960.
- 2 H2O + NAD + Glucurone -> 3 H+ + NADH + D-Glucarate in the cytosol. D-Glucuronolactone:NAD+ oxidoreductase (EC 1.2.1.3, 1.1.1.70), encoded by OCPOBL_10960.
- H2O + NAD + 4-Trimethylammoniobutanal <-> 2 H+ + NADH + gamma-butyrobetaine in the cytosol. 4-Trimethylammoniobutanal:NAD+ 1-oxidoreductase (EC 1.2.1.3, 1.1.1.70), encoded by OCPOBL_10960.
- H2O + NAD + Protocatechuatealdehyde <-> 2 H+ + NADH + Homoprotocatechuate in the cytosol. 3,4-Dihydroxyphenylacetaldehyde:NAD+ oxidoreductase (EC 1.2.1.3, 1.1.1.70), encoded by OCPOBL_10960.
- H2O + NAD + 3-Oxo-2-methylpropanoate <-> 2 H+ + NADH + Methylmalonate in the cytosol. (S)-Methylmalonate semialdehyde:NAD+ oxidoreductase (EC 1.2.1.3, 1.1.1.70), encoded by OCPOBL_10960.
- H2O + NAD + Imidazole acetaldehyde <-> 2 H+ + NADH + 4-Imidazoleacetate in the cytosol. Imidazole acetaldehyde:NAD+ oxidoreductase (EC 1.2.1.3, 1.1.1.70), encoded by OCPOBL_10960.
- H2O + NAD + 3alpha,7alpha-Dihydroxy-5beta-cholestan-26-al <-> 2 H+ + NADH + 3alpha,7alpha-Dihydroxy-5beta-cholestanate in the cytosol. 3alpha,7alpha-Dihydroxy-5beta-cholestan-26-al:NAD+ oxidoreductase (EC 1.2.1.3, 1.1.1.70), encoded by OCPOBL_10960.
- H2O + NAD + 3,4-Dihydroxymandelaldehyde <-> 2 H+ + NADH + Dihydroxymandelic acid in the cytosol. 3,4-Dihydroxymandelaldehyde:NAD+ oxidoreductase (EC 1.2.1.3, 1.1.1.70), encoded by OCPOBL_10960.
- H2O + NAD + 3-Methoxy-4-hydroxyphenylglycolaldehyde <-> 2 H+ + NADH + Vanillylmandelic acid in the cytosol. 3-Methoxy-4-hydroxyphenylglycolaldehyde:NAD+ oxidoreductase (EC 1.2.1.3, 1.1.1.70), encoded by OCPOBL_10960.
- H2O + NAD + 5-Hydroxyindoleacetaldehyde <-> 2 H+ + NADH + 5-Hydroxyindoleacetate in the cytosol. 5-Hydroxyindoleacetaldehyde:NAD+ oxidoreductase (EC 1.2.1.3, 1.1.1.70), encoded by OCPOBL_10960.
- H2O + NAD + N4-Acetylaminobutanal <-> 2 H+ + NADH + 4-Acetamidobutanoate in the cytosol. N4-Acetylaminobutanal:NAD+ oxidoreductase (EC 1.2.1.3, 1.1.1.70), encoded by OCPOBL_10960.
- H2O + NAD + 2-Chloroethanal <-> 2 H+ + NADH + Chloroacetic acid in the cytosol. Chloroacetaldehyde:NAD+ oxidoreductase (EC 1.2.1.3, 1.1.1.70), encoded by OCPOBL_10960.
- H2O + NAD + Perillaldehyde <-> 2 H+ + NADH + Perillic acid in the cytosol. Aldehyde:NAD+ oxidoreductase (EC 1.2.1.3, 1.1.1.70), encoded by OCPOBL_10960.
- H2O + NAD + octanal <-> 2 H+ + NADH + octanoate in the cytosol. 1-octanal dehydrogenase (NAD+) (EC 1.2.1.3, 1.1.1.70), encoded by OCPOBL_10960.
- H2O + NAD + 1-Octanal <-> 2 H+ + NADH + octanoate in the cytosol. fatty aldehyde dehydrogenase (EC 1.2.1.3, 1.1.1.70), encoded by OCPOBL_10960.
- H2O + NADP + Acetaldehyde -> 2 H+ + NADPH + Acetate in the cytosol. aldehyde dehydrogenase, putative / antiquitin, putative (EC 1.2.1.3, 1.1.1.70), encoded by OCPOBL_10960.
- H2O + NAD + 3-Butyn-1-al <-> 2 H+ + NADH + 3-Butynoate in the cytosol. 3-Butyn-1-al:NAD+ oxidoreductase (EC 1.2.1.3, 1.1.1.70), encoded by OCPOBL_10960.
- H2O + NAD + 2-Oxopropanal -> Pyruvate + 2 H+ + NADH in the cytosol. ALDEHYDE DEHYDROGENASE (EC 1.2.1.3, 1.1.1.70), encoded by OCPOBL_10960.